2015_07_30_model (marichards/methanococcus), a genome-scale metabolic model of an organism or community that the file does not name: subsystems with one or two reactions

Protocatechuate branch of beta-ketoadipate pathway
- H + 4-Carboxymuconolactone → 3-oxoadipate-enol-lactone + CO2 in the cytosol. 4-Carboxymuconolactone carboxy-lyase (EC 4.1.1.44), encoded by mmp0807 or mmp0486.

Glyoxylate Bypass
- H + Oxaloacetate + NADH → L-Malate + NAD in the cytosol. (S)-malate:NAD+ oxidoreductase (EC 1.1.1.37), encoded by mmp0645.

Lysine Degradation
- L-Lysine ⇌ L-beta-Lysine in the cytosol. L-Lysine 2,3-aminomutase (EC 5.4.3.2), encoded by mmp0861.

Serine Biosynthesis
- NAD + 3-Phosphoglycerate ⇌ H + NADH + 3-Phosphonooxypyruvate in the cytosol. 3-Phospho-D-glycerate:NAD+ 2-oxidoreductase (EC 1.1.1.95), encoded by mmp1588 or mmp0870.

Polyamine Metabolism
- H + S-Adenosyl-L-methionine → CO2 + S-Adenosylmethioninamine in the cytosol. S-Adenosyl-L-methionine carboxy-lyase (EC 4.1.1.50), encoded by mmp1583.
- Putrescine + S-Adenosylmethioninamine → H + 5-Methylthioadenosine + Spermidine in the cytosol. S-Adenosylmethioninamine:putrescine 3-aminopropyltransferase (EC 2.5.1.16), encoded by mmp1584.

Selenocysteine Metabolism
- H2O + ATP + Selenide ⇌ 2 H + Phosphate + AMP + Selenophosphate in the cytosol. ATP:selenide, water phosphotransferase (EC 2.7.9.3), encoded by mmp1723.

Creatine and Creatinine Degradation
- H + H2O + Cytosine → NH3 + Uracil in the cytosol. Cytosine aminohydrolase (EC 3.5.4.1), encoded by mmp0869.

Ribosome LSU (Bacteria)
- → Protein_biosynthesis in the cytosol. Protein biosynthesis, encoded by mmp1060 and mmp0326 and mmp0946 and mmp0575 and mmp0397 and mmp1592 and mmp1255 and mmp1011 and mmp1026 and mmp1474 and mmp0697 and mmp1510 and mmp0263 and mmp1614 and mmp0584 and mmp1496 and mmp0414 and mmp1616.

Threonine and Homoserine Biosynthesis
- H2O + O-Phospho-L-homoserine → H + L-Threonine + Phosphate in the cytosol. O-Phospho-L-homoserine phospho-lyase (adding water) (EC 4.2.3.1, 4.2.99.2), encoded by mmp0135.
- H2O + 4-Phosphonooxy-threonine → H + Phosphate + 4-Hydroxy-L-threonine in the cytosol. O-Phospho-4-hydroxy-L-threonine phospho-lyase (adding water) (EC 4.2.3.1), encoded by mmp0135.

Acetoin, Butanediol Metabolism
- H + ALCTT → CO2 + ACTN in the cytosol. 2-Acetolactate carboxy-lyase (EC 4.1.1.5), encoded by mmp0613.

Formaldehyde Assimilation: Ribulose Monophosphate Pathway
- D-fructose-6-phosphate + L-Glutamine ⇌ L-Glutamate + D-Glucosamine_phosphate in the cytosol. L-Glutamine:D-fructose-6-phosphate aminotransferase (hexose (EC 2.6.1.16), encoded by mmp1680.

DNA-Replication
- → DNA_replication in the cytosol. DNA replication, encoded by (mmp0402 or mmp1397) and mmp1516 and mmp0594 and mmp0956 and mmp1286 and mmp0970.

Alanine Biosynthesis
- L-Alanine ⇌ D-Alanine in the cytosol. L-Alanine racemase (EC 5.1.1.1), encoded by mmp1512.

Folate Biosynthesis; Pentose Phosphate Pathway
- Sedoheptulose7-phosphate + Glyceraldehyde3-phosphate ⇌ D-fructose-6-phosphate + D-Erythrose4-phosphate in the cytosol. Sedoheptulose-7-phosphate:D-glyceraldehyde-3-phosphate (EC 2.2.1.2), encoded by mmp1308.

N-Linked Glycosylation in Bacteria
- UDP-N-acetylglucosamine ⇌ UDP-N-acetyl-D-galactosamine in the cytosol. UDP-N-acetyl-D-glucosamine 4-epimerase (EC 5.1.3.7), encoded by mmp1090.
- UDP-glucose ⇌ UDP-galactose in the cytosol. UDPglucose 4-epimerase (EC 5.1.3.2), encoded by mmp1090.

Valine, Leucine, and Isoleucine Biosynthesis
- ALCTT ⇌ 2-Oxo-3-hydroxyisovalerate in the cytosol. 2-Acetolactate methylmutase (EC 5.4.99.3, 1.1.1.86), encoded by mmp0654.

Phenylalanine and Tyrosine Branches from Chorismate
- Oxaloacetate + Pretyrosine ⇌ L-Aspartate + Prephenate in the cytosol. L-Aspartate:2-oxoglutarate aminotransferase (EC 2.6.1.57, 2.6.1.78), encoded by mmp1072 or mmp1527.
- H + Prephenate → CO2 + H2O + Phenylpyruvate in the cytosol. Prephenate hydro-lyase (decarboxylating) (EC 4.2.1.51, 4.2.1.91), encoded by mmp1528.

Pyridoxin(Vitamin B6) Biosynthesis
- L-Glutamine + Glyceraldehyde3-phosphate + D-Ribulose5-phosphate → 2 H + 3 H2O + Phosphate + L-Glutamate + Pyridoxal_phosphate in the cytosol. rxn05144, encoded by mmp0103 or mmp1656.

Branched Chain Amino Acid Degradation Regulons
- H + CoA + ATP + Acetoacetate → PPi + AMP + Acetoacetyl-CoA in the cytosol. Acetoacetate:CoA ligase (AMP-forming) (EC 6.2.1.16), encoded by mmp0566.
- 2 Acetyl-CoA → CoA + Acetoacetyl-CoA in the cytosol. Acetyl-CoA:acetyl-CoA C-acetyltransferase (EC 2.3.1.16, 2.3.1.9), encoded by mmp1212.

tRNA Modification (Bacteria); rRNA Modification (Bacteria)
- ribose-5-phosphate + Uracil → H2O + Pseudouridine_5'-phosphate in the cytosol. Uracil hydro-lyase (adding D-ribose 5-phosphate) (EC 4.2.1.70), encoded by mmp0268.

Glycine Reductase, Sarcosine Reductase, and Betaine Reductase
- Reduced thioredoxin + H2O2 → Oxidized thioredoxin + 2 H2O in the cytosol. hydrogen peroxide reductase (thioredoxin) (EC 1.11.1.-), encoded by mmp1635 or mmp0958.

Branched Chain Amino Acid Biosynthesis; Acetoin, Butanediol Metabolism
- 2-Hydroxyethyl-ThPP + 2-Oxobutyrate ⇌ 2-Aceto-2-hydroxybutanoate + TPP in the cytosol. (S)-2-Aceto-2-hydroxybutanoate pyruvate-lyase (carboxylating) (EC 2.2.1.6), encoded by mmp0651 and mmp0650.

tRNA Modification (Bacteria)
- → RNA_transcription in the cytosol. RNA transcription, encoded by mmp1526 and mmp0323.

Nitrogen Fixation
- 16 H2O + 16 ATP + 4 Reducedferredoxin + N2 → 6 H + 16 Phosphate + 16 ADP + 2 NH3 + 4 Oxidizedferredoxin + H2 in the cytosol. reduced ferredoxin:dinitrogen oxidoreductase (ATP-hydrolysing) (EC 1.18.6.1), encoded by mmp0853 and mmp0856 and mmp0857 and mmp0858 and mmp0859 and mmp0860.

Methionine Degradation
- H + Pyruvate + TPP → CO2 + 2-Hydroxyethyl-ThPP in the cytosol. pyruvate:thiamin diphosphate acetaldehydetransferase (EC 1.2.4.1, 2.2.1.6, 4.1.1.1), encoded by mmp0651 and mmp0650.

Pyruvate Alanine Serine Interconversions
- H2O + L-Alanine + NAD ⇌ H + NADH + NH3 + Pyruvate in the cytosol. L-Alanine:NAD+ oxidoreductase (deaminating) (EC 1.4.1.1), encoded by mmp1513.

Sphingolipid Biosynthesis; Biotin Biosynthesis
- H + L-Alanine + Pimeloyl-CoA → CO2 + CoA + 8-Amino-7-oxononanoate in the cytosol. 6-Carboxyhexanoyl-CoA:L-alanine C-carboxyhexanoyltransferase (EC 2.3.1.47), encoded by mmp1574.

Pentose Phosphate Pathway; De Novo Purine Biosynthesis
- ATP + ribose-5-phosphate ⇌ AMP + PRPP in the cytosol. ATP:D-ribose-5-phosphate pyrophosphotransferase (EC 2.7.6.1), encoded by mmp0410.

Pyruvate:Ferredoxin Oxidoreductase
- H + CO2 + Acetyl-CoA + Reducedferredoxin ⇌ CoA + Oxidizedferredoxin + Pyruvate in the cytosol. Pyruvate Oxidoreductase (EC 1.2.7.1), encoded by mmp1504 and mmp1502 and mmp1505 and mmp1507 and mmp1503 and mmp1506.

Sucrose Metabolism; Teichuronic Acid Biosynthesis
- H2O + 2 NAD + UDP-glucose ⇌ 3 H + 2 NADH + UDPglucuronate in the cytosol. UDPglucose:NAD+ oxidoreductase (EC 1.1.1.22), encoded by mmp0706.

tRNA Aminoacylation; Heme and Siroheme Biosynthesis
- H + ATP + L-Glutamate + tRNA-Glu → PPi + AMP + L-Glutamyl-tRNA-Glu in the cytosol. L-Glutamate:tRNA(Glu) ligase (AMP-forming) (EC 6.1.1.17, 6.1.1.24), encoded by mmp1011.

cAMP Signaling in Bacteria; Purine Conversions
- Adenine + PRPP → PPi + AMP in the cytosol. AMP:pyrophosphate phosphoribosyltransferase (EC 2.4.2.7, 2.4.2.8), encoded by mmp0660 or mmp0145.

Folate Biosynthesis; Tryptophan Synthesis
- L-Glutamine + Chorismate ⇌ L-Glutamate + ADC in the cytosol. chorismate:L-glutamine aminotransferase (EC 2.6.1.85), encoded by mmp1005.

L-Fucose Utilization
- L-Fuculose1-phosphate ⇌ Glycerone-phosphate + L-Lactaldehyde in the cytosol. L-Fuculose-1-phosphate lactaldehyde-lyase (EC 4.1.2.17), encoded by mmp1187.

HMG CoA Synthesis
- H + CoA + ATP + Palmitate → PPi + AMP + Palmitoyl-CoA in the cytosol. Palmitate:CoA ligase (AMP-forming) (EC 6.2.1.3), encoded by mmp0566.

Histidine Biosynthesis; Purine Conversions
- L-Aspartate + GTP + IMP → 2 H + Phosphate + Adenylosuccinate + GDP in the cytosol. IMP:L-aspartate ligase (GDP-forming) (EC 6.3.4.4), encoded by mmp1432.

cAMP Signaling in Bacteria
- ATP → PPi + cAMP in the cytosol. ATP pyrophosphate-lyase (cyclizing) (EC 4.6.1.1), encoded by mmp1064 or mmp1120.

Methionine Biosynthesis/Degradation
- H2O + S-Adenosyl-homocysteine ⇌ Homocysteine + Adenosine in the cytosol. S-Adenosyl-L-homocysteine hydrolase (EC 3.3.1.1), encoded by mmp0920.

Lysine Biosynthesis DAP Pathway; Threonine and Homoserine Biosynthesis
- H + ATP + L-Aspartate ⇌ ADP + 4-Phospho-L-aspartate in the cytosol. ATP:L-aspartate 4-phosphotransferase (EC 2.7.2.4), encoded by mmp1017.

Branched Chain Amino Acid Synthesis; Acetoin, Butanediol Metabolism
- ALCTT + TPP ⇌ Pyruvate + 2-Hydroxyethyl-ThPP in the cytosol. 2-Acetolactate pyruvate-lyase (carboxylating) (EC 2.2.1.6), encoded by mmp0651 and mmp0650.

Peptidoglycan Biosynthesis; Amino Acid Biosynthesis
- ATP + NH3 + Undecaprenyl-diphospho-N-acetylmuramoyl-N-acetylglucosamine-L-alanyl-D-glutamyl-L-lysyl-D-alanyl-D-alanine → H + Phosphate + ADP + Undecaprenyl-diphospho-N-acetylmuramoyl-N-acetylglucosamine-L-alanyl-D-glutaminyl-L-lysyl-D-alanyl-D-alanine in the cytosol. Undecaprenyl-diphospho-N-acetylmuramoyl-(N-acetylglucosamine)- (EC 6.3.1.2), encoded by mmp1206.

Glycolysis and Gluconeogenesis; Theronine and Homoserine Biosynthesis
- 2-Phospho-D-glycerate ⇌ 3-Phosphoglycerate in the cytosol. 2-Phospho-D-glycerate 2,3-phosphomutase (EC 5.4.2.1, 5.4.2.4), encoded by mmp0598 or mmp1439 or mmp0112.

Glycogen Metabolism
- H + Phosphate + Glycogen ⇌ Glucose-1-phosphate + glycogenn-1 in the cytosol. cpd00155 phosphorylase (EC 2.4.1.1), encoded by mmp1220.

Thioredoxin-disulfide Reductase; Pyrimidine Conversions
- H + Oxidized thioredoxin + NADPH ⇌ Reduced thioredoxin + NADP in the cytosol. TRDR (EC 1.6.4.5, 1.8.1.9), encoded by mmp0959.

Sucrose Metabolism
- UTP + Glucose-1-phosphate ⇌ PPi + UDP-glucose in the cytosol. UTP:alpha-D-glucose-1-phosphate uridylyltransferase (EC 2.7.7.9), encoded by mmp1091.

Peptide Methionine Sufoxide Reductase
- Oxidized thioredoxin + L-Methionine + H2O ⇌ Reduced thioredoxin + L-Methionine_S-oxide in the cytosol. L-methionine:oxidized-thioredoxin S-oxidoreductase (EC 1.8.4.13, 1.8.4.14), encoded by mmp0848.

Lysine Biosynthesis; Threonine and Homoserine Biosynthesis
- NADPH + 4-Phospho-L-aspartate → NADP + Phosphate + L-Aspartate4-semialdehyde in the cytosol. L-Aspartate-4-semialdehyde:NADP+ oxidoreductase (phosphorylating) (EC 1.2.1.11), encoded by mmp1391.

Glycine and Serine Utilization
- NAD + Dihydrolipolprotein ⇌ H + NADH + Lipoylprotein in the cytosol. dihydrolipoylprotein:NAD+ oxidoreductase (EC 1.8.1.4), encoded by mmp1332.

Isoprenoid Biosynthesis
- Isopentenyldiphosphate + Farnesyldiphosphate → PPi + trans_trans_cis-Geranylgeranyl_diphosphate in the cytosol. Farnesyl diphosphate:Isopentenyl diphosphate farnesyl transferase (EC 2.5.1.-), encoded by mmp1345.

Mannose Metabolism
- D-mannose-6-phosphate ⇌ D-Mannose1-phosphate in the cytosol. D-Mannose 6-phosphate 1,6-phosphomutase (EC 5.4.2.8), encoded by mmp1372 or mmp1077.

Succinate Dehydrogenase
- Fumarate + FADH2 → Succinate + FAD in the cytosol. Succinate:(acceptor) oxidoreductase (EC 1.3.99.1), encoded by mmp1277 and mmp1067.

Coenzyme B12 Synthesis
- H + Precorrin_8 ⇌ Hydrogenobyrinate in the cytosol. Precorrin 8X 11,12-methylmutase (EC 5.4.1.2), encoded by mmp0330.

Glycine and Serine Utilization; Serine Biosynthesis
- H2O + phosphoserine → H + Phosphate + L-Serine in the cytosol. L-O-Phosphoserine phosphohydrolase (EC 3.1.3.3), encoded by mmp0542 or mmp0541.

HPr Catabolite Repression System
- H2O + PPi → 2 H + 2 Phosphate in the cytosol. Pyrophosphate phosphohydrolase (EC 3.6.1.1), encoded by mmp0219.

Polyamine Metabnolism; Arginine and Ornithine Degradation
- H2O + Agmatine → Putrescine + Urea in the cytosol. Agmatine amidinohydrolase (EC 3.5.3.11), encoded by mmp1585.

Non-Growth Associated Maintenance
- H2O + ATP → H + Phosphate + ADP in the cytosol. ATP phosphohydrolase (protein-secreting) (EC 3.6.1.3, 3.6.1.5, 3.6.1.8, 3.6.1.15, 3.6.3.1, 3.6.3.2, 3.6.3.3, 3.6.3.4, 3.6.3.5, 3.6.3.6, 3.6.3.7, 3.6.3.8, 3.6.3.9, 3.6.3.10, 3.6.3.11, 3.6.3.12, 3.6.3.14, 3.6.3.15, 3.6.3.16, 3.6.3.17, 3.6.3.18, 3.6.3.19, 3.6.3.20, 3.6.3.21, 3.6.3.22, 3.6.3.23, 3.6.3.24, 3.6.3.25, 3.6.3.26, 3.6.3.27, 3.6.3.28, 3.6.3.29, 3.6.3.30, 3.6.3.31, 3.6.3.32, 3.6.3.33, 3.6.3.34, 3.6.3.35, 3.6.3.36, 3.6.3.37, 3.6.3.38, 3.6.3.39, 3.6.3.40, 3.6.3.41, 3.6.3.42, 3.6.3.43, 3.6.3.44, 3.6.3.46, 3.6.3.47, 3.6.3.48, 3.6.3.49, 3.6.3.50, 3.6.3.51, 3.6.3.52, 3.6.3.53, 3.6.4.1, 3.6.4.2, 3.6.4.3, 3.6.4.4, 3.6.4.5, 3.6.4.6, 3.6.4.7, 3.6.4.8, 3.6.4.9, 3.6.4.10, 3.6.4.11, 3.6.1.-), no gene assigned.

Hydroxyaromatic Decarboxylase Family
- H + 3-Octaprenyl-4-hydroxybenzoate → CO2 + 2-Octaprenylphenol in the cytosol. Octaprenyl-hydroxybenzoate decarboxylase (EC 4.1.1.-), encoded by mmp1288 and mmp1552.

Sulfate Assimilation
- 4 H + Sulfite + 3 NADPH → 3 H2O + 3 NADP + H2S in the cytosol. hydrogen-sulfide:NADP+ oxidoreductase (EC 1.8.1.2, 1.8.2.2), encoded by mmp0078.
- H + ATP + Sulfate → PPi + APS in the cytosol. ATP:sulfate adenylyltransferase (EC 2.7.7.4), encoded by mmp0941.

dTDP-Rhamnose Synthesis
- TTP + Glucose-1-phosphate → PPi + dTDPglucose in the cytosol. dTTP:alpha-D-glucose-1-phosphate thymidylyltransferase (EC 2.7.7.24, 2.7.7.33), encoded by mmp1076.
- dTDPglucose → H2O + dTDP-4-oxo-6-deoxy-D-glucose in the cytosol. dTDPglucose 4,6-hydro-lyase (EC 4.2.1.46), encoded by mmp1090.

Glycine and Serine Utilization; Serine Biosynthesis; Pyridoxin Biosynthesis
- 3-Phosphonooxypyruvate + L-Glutamate → 2-Oxoglutarate + phosphoserine in the cytosol. 3-Phosphoserine:2-oxoglutarate aminotransferase (EC 2.6.1.52), encoded by mmp0391.

Glutathione: Biosynthesis and gamma-Glutamyl Cycle
- H2O + GSH → L-Glutamate + Cys-Gly in the cytosol. glutathione hydralase (periplasmic) (EC 2.3.2.2, 3.4.11.4), no gene assigned.

Chorismate Synthesis; Phenylalanine Synthesis
- Chorismate → Prephenate in the cytosol. Chorismate pyruvatemutase (EC 5.4.99.5), no gene assigned.

CO2 Uptake, Carboxysome
- CO2 + H2O → H + H2CO3 in the cytosol. Carbonic acid hydro-lyase (EC 4.2.1.1), encoded by mmp1299 or mmp0049.

LOS Core Oligosaccharide Biosynthesis
- H2O + D-Glycero-D-manno-heptose1-7-bisphosphate → H + Phosphate + D-Glycero-D-manno-heptose1-phosphate in the cytosol. D-glycero-D-manno-heptose 1,7-bisphosphate phosphatase (EC 3.1.-.-), encoded by mmp0359 and mmp1170 and mmp0590.

Threonine Degradation; Glycine Biosynthesis
- L-Threonine + NAD → H + NADH + L-2-Amino-acetoacetate in the cytosol. L-Threonine:NAD+ oxidoreductase (EC 1.1.1.103), no gene assigned.
- L-Threonine → Glycine + Acetaldehyde in the cytosol. L-Threonine acetaldehyde-lyase (EC 4.1.2.5), no gene assigned.

Inorganic Sulfur Assimilation
- H2O + Adenosine_3-5-bisphosphate → H + Phosphate + AMP in the cytosol. Adenosine 3',5'-bisphosphate 3'(2')-phosphohydrolase (EC 3.1.3.7), no gene assigned.

Glycine and Serine Utilization; Threonine Degradation; Glycine Biosynthesis
- CoA + L-2-Amino-acetoacetate → Acetyl-CoA + Glycine in the cytosol. Succinyl-CoA:glycine C-succinyl-transferase(decarboxylating) (EC 2.3.1.29, 2.3.1.37), encoded by mmp1574.

KDO2-Lipid A Biosynthesis
- UDP-N-acetylglucosamine + HMA → ACP + UDP-3-O-beta-hydroxymyristoyl-N-acetylglucosamine in the cytosol. (R)-3-Hydroxytetradecanoly-[acyl-carrier-protein]:UDP-N-acetyl- (EC 2.3.1.129), encoded by mmp0350.
- D-Ribulose5-phosphate → D-Arabinose5-phosphate in the cytosol. D-Arabinose-5-phosphate ketol-isomerase (EC 5.3.1.13), encoded by mmp1016.

Polyamine Metabolism; Arginine and Ornithine Degradation
- H + Ornithine → CO2 + Putrescine in the cytosol. L-Ornithine carboxy-lyase (EC 4.1.1.17), no gene assigned.

Glutathione: Redox Cycle
- H + NADPH + Oxidized_glutathione → NADP + 2 GSH in the cytosol. glutathione:NADP+ oxidoreductase (EC 1.6.4.2, 1.8.1.7), encoded by mmp1332.

LOS core oligosaccharide biosynthesis
- UDP-glucose + inner_core_oligosaccharide_lipid_A → UDP + glucosyl-inner_core_oligosaccharide_lipid_A in the cytosol. glucosyltransferase I (LPS core synthesis) (EC 2.4.1.-), encoded by mmp1293.

Triacylglycerol Metabolism
- H + Octadecanoate (n-C18:0) + 2-octadecanoyl-sn-glycerol_3-phosphate → H2O + 1_2-dioctadecanoyl-sn-glycerol_3-phosphate in the cytosol. Phospholipase A1 (phosphatidate, n-C18:0) (periplasm) (EC 3.1.1.32), encoded by mmp0276.

Coenzyme B12 Biosynthesis; Heme and Siroheme Biosynthesis
- Adenosylcobinamide-GDP + alpha-Ribazole → GMP + Calomide in the cytosol. Adenosylcobalamin 5'-phosphate synthase (EC 2.7.8.26), encoded by mmp0938.

Threonine Degradation; Arginine and Ornithine Degradation
- Ornithine → H + NH3 + L-Proline in the cytosol. L-Ornithine ammonia-lyase(cyclizing) (EC 4.3.1.12), no gene assigned.

Glutathione Biosynthesis
- ATP + L-Glutamate + L-Cysteine → H + Phosphate + ADP + gamma-Glutamylcysteine in the cytosol. L-Glutamate:L-cysteine gamma-ligase (ADP-forming) (EC 6.3.2.2), encoded by mmp0437.
- ATP + Glycine + gamma-Glutamylcysteine → H + Phosphate + ADP + GSH in the cytosol. gamma-L-Glutamyl-L-cysteine:glycine ligase (ADP-forming) (EC 6.3.2.3), encoded by mmp1600.

Pyruvate Metabolism I: Anaplerotic Reactions, PEP
- ATP + H2CO3 + Pyruvate → H + Phosphate + Oxaloacetate + ADP in the cytosol. Pyruvate:carbon-dioxide ligase (ADP-forming) (EC 6.4.1.1), encoded by mmp0340 and mmp0341.

Cysteine Biosynthesis
- Reduced thioredoxin + APS → Oxidized thioredoxin + Sulfite + AMP in the cytosol. APSPTi (EC 1.8.4.10), encoded by mmp1681.

Formate Hydrogenase
- CoA + Pyruvate → Acetyl-CoA + Formate in the cytosol. Acetyl-CoA:formate C-acetyltransferase (EC 2.3.1.54), encoded by mmp0580.

Glycolysis
- ADP + (2R,3S,4R,5R)-2,3,4,5,6-pentahydroxyhexanal ⇌ D-glucose-6-phosphate + AMP in the cytosol. ADP:D-glucose 6-phosphotransferase (EC 2.7.1.147), encoded by mmp1296.
- ADP + D-fructose-6-phosphate ⇌ D-fructose-1_6-bisphosphate + AMP in the cytosol. ADP:D-fructose-6-phosphate 1-phosphotransferase (EC 2.7.1.146), encoded by mmp1296.

Arginine and Ornithine Degradation
- H + L-Arginine → CO2 + Agmatine in the cytosol. Arginine carboxy-lyase (EC 4.1.1.19), encoded by mmp1582.

Tryptophan Catabolism; Pyruvate Metabolism II: Acetyl-CoA, Acetogenesis from Pyruvate
- CoA + NAD + Acetaldehyde ⇌ H + Acetyl-CoA + NADH in the cytosol. acetaldehyde:NAD+ oxidoreductase (CoA-acetylating) (EC 1.2.1.10), encoded by mmp1423.

Sulfur Assimilation
- 3 H2O + NAD + H2S → 2 H + Sulfite + NADH + 2 H2 in the cytosol. Dsr-LP, no gene assigned.

Glycolate, Glyoxylate Interconversions
- H2O + NAD + Glycolaldehyde ⇌ 2 H + NADH + Glycolate in the cytosol. glycolaldehyde:NAD+ oxidoreductase (EC 1.2.1.21), no gene assigned.
- NAD + Glycolate ⇌ H + NADH + Glyoxalate in the cytosol. Glycolate:NAD+ oxidoreductase (EC 1.1.1.26, 1.1.1.29), no gene assigned.

Serine-Glyoxylate Cycle
- L-Alanine + Glyoxalate ⇌ Glycine + Pyruvate in the cytosol. L-Alanine:glyoxylate aminotransferase (EC 2.6.1.44), no gene assigned.